Pathway: Sulfur metabolism - Listeria monocytogenes SLCC2479 (serotype 3c)
KEGG pathway lmoy00920
Organism: Listeria monocytogenes SLCC2479 (serotype 3c) (Prokaryotes > Bacteria > Bacilli > Listeria)
Projected from a reference pathway through KEGG orthologs, so not all of it need apply to this organism.
Class: Metabolism > Energy metabolism

Sulfur is an essential element for life and the metabolism of organic sulfur compounds plays an important role in the global sulfur cycle. Sulfur occurs in various oxidation states ranging from +6 in sulfate to -2 in sulfide (H2S). Sulfate reduction can occur in both an energy consuming assimilatory pathway and an energy producing dissimilatory pathway. The assimilatory pathway, which is found in a wide range of organisms, produces reduced sulfur compounds for the biosynthesis of S-containing amino acids and does not lead to direct excretion of sulfide. In the dissimilatory pathway, which is restricted to obligatory anaerobic bacterial and archaeal lineages, sulfate (or sulfur) is the terminal electron acceptor of the respiratory chain producing large quantities of inorganic sulfide. Both pathways start from the activation of sulfate by reaction with ATP to form adenylyl sulfate (APS). In the assimilatory pathway APS is converted to 3'-phosphoadenylyl sulfate (PAPS) and then reduced to sulfite, and sulfite is further reduced to sulfide by the assimilatory sulfite reductase. In the dissimilatory pathway APS is directly reduced to sulfite, and sulfite is further reduced to sulfide by the dissimilatory sulfite reductase. The capacity for oxidation of sulfur is quite widespread among bacteria and archaea, comprising phototrophs and chemolithoautotrophs. The SOX (sulfur-oxidation) system is a well-known sulfur oxidation pathway and is found in both photosynthetic and non-photosynthetic sulfur-oxidizing bacteria. Green sulfur bacteria and purple sulfur bacteria carry out anoxygenic photosynthesis with reduced sulfur compounds such as sulfide and elemental sulfur, as well as thiosulfate (in some species with the SOX system), as the electron donor for photoautotrophic growth. In some chemolithoautotrophic sulfur oxidizers (such as Thiobacillus denitrificans), it has been suggested that dissimilatory sulfur reduction enzymes operate in the reverse direction, forming a sulfur oxidation pathway from sulfite to APS and then to sulfate.

Cysteine biosynthesis, serine => cysteine (module M00021, complete in this genome)
(1) L-Serine => O-Acetyl-L-serine. L-Serine + Acetyl-CoA <=> O-Acetyl-L-serine + CoA (R00586, EC 2.3.1.30). Catalysed by serine O-acetyltransferase: cysE (LMOSLCC2479_0239).
(2) O-Acetyl-L-serine + Hydrogen sulfide => L-Cysteine. O-Acetyl-L-serine + Hydrogen sulfide <=> L-Cysteine + Acetate (R00897, EC 2.5.1.47). Catalysed by cysteine synthase: cysK (LMOSLCC2479_0223).

Further reactions
- 3'-Phosphoadenylyl sulfate => Adenylyl sulfate. 3'-Phosphoadenylyl sulfate + H2O <=> Adenylyl sulfate + Orthophosphate (R00508, EC 3.1.3.7). Catalysed by bifunctional oligoribonuclease and PAP phosphatase NrnA: LMOSLCC2479_1637.
- O-Succinyl-L-homoserine + Hydrogen sulfide => Succinate + L-Homocysteine. O-Succinyl-L-homoserine + Hydrogen sulfide <=> L-Homocysteine + Succinate (R01288, EC 2.5.1.48). Catalysed by cystathionine gamma-synthase: metC-2 (LMOSLCC2479_1743).
- L-Homoserine => O-Succinyl-L-homoserine. Succinyl-CoA + L-Homoserine <=> CoA + O-Succinyl-L-homoserine (R01777, EC 2.3.1.46). Catalysed by homoserine O-acetyltransferase/O-succinyltransferase: metX (LMOSLCC2479_0601).
- Alkanesulfonate => Sulfite. Alkanesulfonate + Reduced FMN + Oxygen <=> Aldehyde + FMN + Sulfite + H2O (R07210, EC 1.14.14.5). Catalysed by FMN reductase: LMOSLCC2479_2411.
- Methanesulfonic acid => Sulfite. Methanesulfonic acid + Reduced FMN + Oxygen <=> FMN + Sulfite + H2O + Formaldehyde (R10206, EC 1.14.14.34, 1.14.14.5). Catalysed by FMN reductase: LMOSLCC2479_2411.

Modules complete in this genome
- Cysteine biosynthesis, serine => cysteine (M00021)
